Path2Models BMID000000142279: genome-scale metabolic model of Taylorella equigenitalis 14/56
Generated automatically from KEGG and MetaCyc with the SuBliMinaL Toolbox for the Path2Models project (PMID 24180668). The file also holds 672 placeholder transport steps without genes, one for each metabolite, which are not listed.

The model has 601 reactions, 1287 metabolites and 326 genes. Metabolites by compartment: intracellular 628, extracellular 626, biomass 33.
The model assigns no subsystems; reactions are grouped by the KEGG pathway of their KEGG reaction, so a group may be only a fragment of its pathway. Arrows are two-way because the pipeline did not curate directions.

Subsystems (reactions, genes):
- Purine metabolism: 62, 43
- Fatty acid biosynthesis: 42, 10
- Pyrimidine metabolism: 40, 35
- Arginine and proline metabolism: 25, 13
- Glycolysis / Gluconeogenesis: 23, 21
- Pyruvate metabolism: 23, 24
- Aminoacyl-tRNA biosynthesis: 23, 25
- Citrate cycle (TCA cycle): 22, 20
- One carbon pool by folate: 22, 11
- Folate biosynthesis: 22, 10
- Alanine, aspartate and glutamate metabolism: 19, 14
- Cysteine and methionine metabolism: 19, 14
- Methane metabolism: 18, 17
- Glycine, serine and threonine metabolism: 18, 16
- Amino sugar and nucleotide sugar metabolism: 18, 14
- Carbon fixation pathways in prokaryotes: 18, 28
- Valine, leucine and isoleucine biosynthesis: 17, 9
- Biotin metabolism: 17, 12
- Reactions with no subsystem: 16, 26
- Lipopolysaccharide biosynthesis: 16, 14
- Carbon fixation in photosynthetic organisms: 15, 10
- Ubiquinone and other terpenoid-quinone biosynthesis: 15, 7
- Pantothenate and CoA biosynthesis: 15, 10
- Phenylalanine, tyrosine and tryptophan biosynthesis: 14, 3
- Glycerophospholipid metabolism: 14, 11
- Terpenoid backbone biosynthesis: 14, 9
- Pentose phosphate pathway: 12, 8
- Lysine biosynthesis: 12, 10
- Glyoxylate and dicarboxylate metabolism: 11, 12
- Peptidoglycan biosynthesis: 11, 8
- Porphyrin and chlorophyll metabolism: 11, 10
- Thiamine metabolism: 9, 7
- Riboflavin metabolism: 9, 5
- Vitamin B6 metabolism: 9, 5
- Nicotinate and nicotinamide metabolism: 9, 5
- Glutathione metabolism: 8, 7
- Fructose and mannose metabolism: 7, 4
- Nitrogen metabolism: 7, 4
- Propanoate metabolism: 6, 8
- D-Glutamine and D-glutamate metabolism: 6, 5
- Histidine metabolism: 6, 5
- Phenylalanine metabolism: 6, 3
- Biosynthesis of unsaturated fatty acids: 5, 4
- Cyanoamino acid metabolism: 5, 5
- C5-Branched dibasic acid metabolism: 5, 7
- Inositol phosphate metabolism: 4, 2
- Valine, leucine and isoleucine degradation: 4, 6
- Butanoate metabolism: 4, 10
- Lysine degradation: 4, 4
- Tyrosine metabolism: 4, 2
- Selenocompound metabolism: 4, 3
- Streptomycin biosynthesis: 4, 4
- Glycerolipid metabolism: 4, 5
- Lipoic acid metabolism: 4, 2
- Starch and sucrose metabolism: 3, 3
- D-Arginine and D-ornithine metabolism: 3, 1
- D-Alanine metabolism: 3, 4
- Nitrotoluene degradation: 3, 1
- Carotenoid biosynthesis: 3, 1
- Galactose metabolism: 2, 2
- Pentose and glucuronate interconversions: 2, 2
- Sulfur metabolism: 2, 2
- Novobiocin biosynthesis: 2, 2
- Isoquinoline alkaloid biosynthesis: 2, 1
- Tropane, piperidine and pyridine alkaloid biosynthesis: 2, 1
- Tryptophan metabolism: 2, 2
- Polyketide sugar unit biosynthesis: 2, 2
- Biosynthesis of vancomycin group antibiotics: 1, 1
- Tetracycline biosynthesis: 1, 4
- Aflatoxin biosynthesis: 1, 4
- beta-Alanine metabolism: 1, 1
- Taurine and hypotaurine metabolism: 1, 1
- Ascorbate and aldarate metabolism: 1, 1
- Arachidonic acid metabolism: 1, 1
- Zeatin biosynthesis: 1, 1
- Biosynthesis of ansamycins: 1, 1
- Aminobenzoate degradation: 1, 1
- Toluene degradation: 1, 1

Biomass reaction BIOMASS_REACTION: glycine + L-tyrosine zwitterion + L-aspartate(1-) + L-lysinium(1+) + L-threonine zwitterion + L-isoleucine zwitterion + L-leucine zwitterion + L-valine zwitterion + L-argininium(1+) + L-asparagine zwitterion + glutamate(1-) + L-glutamine zwitterion + L-proline + L-histidine zwitterion + L-alanine zwitterion + L-serine + L-cysteine zwitterion + L-methionine zwitterion + L-phenylalanine + L-tryptophan zwitterion + AMP + GMP(3-) + CMP + UMP(2-) + dAMP + dGMP(2-) + dCMP(2-) + dTMP + glycogen + ATP => ADP + phosphate + biomass